Aminosugar metabolism in Escherichia coli H30
Subsystem of AGORA2 Escherichia coli H30, a genome-scale metabolic model of Escherichia coli H30, version 2.01. It holds 18 reactions and 29 genes.

- N-acetylneuraminate → N-acetyl-D-mannosamine + Pyruvate in the cytosol. N-Acetylneuraminate lyase (EC 4.1.3.3), encoded by (WP_000224714.1 or ECH30_RS0118880) or (ECH30_RS0118880 or WP_000224714.1).
- N-acetyl-D-mannosamine + ATP → N-acetyl-D-mannosamine 6-phosphate(2-) + ADP + proton in the cytosol. N-Acetyl-D-Mannosamine Kinase (EC 2.7.1.60), encoded by WP_000209030.1 or ECH30_RS0118895.
- N-acetyl-D-mannosamine 6-phosphate(2-) ⇌ N-acetyl-D-glucosamine 6-phosphate(2-) in the cytosol. N-acetylmannosamine 6-phosphate epimerase (EC 5.1.3.9), encoded by WP_001301938.1 or ECH30_RS0118890.
- N-acetyl-D-glucosamine 6-phosphate(2-) ⇌ N-Acetyl-D-glucosamine 1-phosphate in the cytosol. Phosphoacetylglucosamine Mutase (EC 5.4.2.3), encoded by WP_000816471.1 or ECH30_RS0112410.
- N-Acetyl-D-glucosamine 1-phosphate + proton + UTP → Diphosphate + UDP-N-acetyl-alpha-D-glucosamine(2-) in the cytosol. UDP-N-Acetylglucosamine Diphosphorylase (EC 2.7.7.23), encoded by 869673.3.3285_5_4.peg.
- UDP-N-acetyl-alpha-D-glucosamine(2-) ⇌ UDP-N-acetyl-D-mannosamine in the cytosol. UDP-N-acetylglucosamine 2-epimerase (EC 5.1.3.14), encoded by ECH30_RS0115555.
- Water + 2 Nicotinamide adenine dinucleotide + UDP-N-acetyl-D-mannosamine → 3 proton + 2 Nicotinamide adenine dinucleotide - reduced + UDP-N-acetyl-D-mannosaminouronate in the cytosol. UDP-N-acetyl-D-mannosamine oxidoreductase (EC 1.1.1.336), encoded by ECH30_RS0115550 or WP_000006621.1.
- Water + UDP-N-acetyl-alpha-D-glucosamine(2-) ⇌ N-acetyl-D-mannosamine + proton + UDP in the cytosol. UDP-N-acetyl-D-glucosamine 2-epimerase (Hydrolysis) (EC 3.2.1.183, 5.1.3.14, 5.1.3.7), encoded by ECH30_RS0115555.
- N-acetyl-D-mannosamine + hydrogenphosphate ⇌ N-acetyl-D-mannosamine 6-phosphate(2-) + Water in the cytosol. N-Acetyl-D-mannosamine 6-phosphate hydrolase, encoded by WP_001302045.1.
- UDP-N-acetyl-alpha-D-glucosamine(2-) ⇌ UDP-N-acetyl-D-galactosamine(2-) in the cytosol. UDP-N-Acetylglucosamine 4-Epimerase (EC 5.1.3.7), encoded by ECH30_RS0108330 or (WP_001265448.1 or ECH30_RS0125485 or ECH30_RS0108330).
- (R)-3-Hydroxytetradecanoyl-[acyl-carrier protein] + UDP-N-acetyl-alpha-D-glucosamine(2-) ⇌ acyl carrier protein + UDP-3-O-(3-hydroxytetradecanoyl)-N-acetylglucosamine in the cytosol. UDP-N-acetylglucosamine acyltransferase (EC 2.3.1.129), encoded by ECH30_RS0111425 or WP_000565963.1.
- Phosphoenolpyruvate + UDP-N-acetyl-alpha-D-glucosamine(2-) ⇌ hydrogenphosphate + UDP-N-acetyl-3-O-(1-carboxyvinyl)-D-glucosamine in the cytosol. UDP-N-acetylglucosamine 1-carboxyvinyltransferase (EC 2.5.1.7), encoded by ECH30_RS0119030 or WP_000357265.1.
- N-acetyl-D-glucosamine 6-phosphate(2-) + Water → Acetate + D-Glucosamine 6-phosphate in the cytosol. N-Acetylglucosamine-6-Phosphate Deacetylase (EC 3.5.1.25), encoded by ECH30_RS0108765 or WP_000271153.1 or WP_001301829.1.
- D-Glucosamine 6-phosphate + Water → D-Fructose 6-phosphate + Ammonium in the cytosol. Glucosamine-6-Phosphate Deaminase (EC 3.5.99.6), encoded by WP_001237072.1 or ECH30_RS0108760.
- D-Fructose 6-phosphate + L-glutamine → D-Glucosamine 6-phosphate + L-glutamate in the cytosol. Glutamine-Fructose-6-Phosphate Transaminase (EC 2.6.1.16), encoded by 869673.3.3286.peg.
- N,N-diacetylchitobiose + Water ⇌ 2 N-acetyl-D-glucosamine in the cytosol. Hexosaminidase (EC 3.2.1.52), encoded by WP_000529292.1.
- UDP-glucosamine ⇌ UDP-galactosamine in the cytosol. UDPglucosamine 4-epimerase, encoded by ECH30_RS0108330 or ECH30_RS0125485 or WP_001265448.1.
- ATP + D-Glucosamine → ADP + D-Glucosamine 6-phosphate + proton in the cytosol. Hexokinase (D-Glucosamine:ATP) (EC 2.7.1.1, 2.7.1.8), encoded by WP_001208146.1 or ECH30_RS0124185.

Genes: WP_000816471.1, ECH30_RS0112410, WP_000224714.1, ECH30_RS0118880, ECH30_RS0108765, WP_000271153.1, WP_001301829.1, WP_000529292.1, WP_001301938.1, ECH30_RS0118890, WP_000209030.1, ECH30_RS0118895, WP_001302045.1, ECH30_RS0108330, ECH30_RS0125485, WP_001265448.1, WP_001237072.1, ECH30_RS0108760, 869673.3.3286.peg, WP_001208146.1, ECH30_RS0124185, ECH30_RS0115550, WP_000006621.1, ECH30_RS0115555, ECH30_RS0111425, WP_000565963.1, ECH30_RS0119030, WP_000357265.1, 869673.3.3285_5_4.peg